# Purine metabolism - Chlamydia trachomatis A/7249
KEGG pathway ctrz00230
Organism: Chlamydia trachomatis A/7249 (Prokaryotes > Bacteria > Chlamydiota > Chlamydia)
Genes are placed on KEGG's reference pathway by orthology. The organism may not use every step.
Class: Metabolism > Nucleotide metabolism

## Deoxyribonucleotide biosynthesis, ADP/GDP/CDP/UDP => dATP/dGTP/dCTP/dUTP (module M00053, complete in this genome)
Step 1: ADP => dADP. dADP + Thioredoxin disulfide + H2O <=> Thioredoxin + ADP (R02017, EC 1.17.4.1). Catalysed by ribonucleoside-diphosphate reductase alpha chain: A7249_00890; ribonucleoside-diphosphate reductase beta chain: A7249_00891.
Step 2: dADP <=> dATP. ATP + dADP <=> ADP + dATP (R01137, EC 2.7.4.6). Catalysed by nucleoside-diphosphate kinase: A7249_00538.
Step 3: New starting compound: GDP => dGDP. dGDP + Thioredoxin disulfide + H2O <=> GDP + Thioredoxin (R02019, EC 1.17.4.1). Catalysed by ribonucleoside-diphosphate reductase alpha chain: A7249_00890; ribonucleoside-diphosphate reductase beta chain: A7249_00891.
Step 4: dGDP <=> dGTP. ATP + dGDP <=> ADP + dGTP (R01857, EC 2.7.4.6). Catalysed by nucleoside-diphosphate kinase: A7249_00538.
Step 5: New starting compound: CDP => dCDP. dCDP + Thioredoxin disulfide + H2O <=> Thioredoxin + CDP (R02024, EC 1.17.4.1). Catalysed by ribonucleoside-diphosphate reductase alpha chain: A7249_00890; ribonucleoside-diphosphate reductase beta chain: A7249_00891.
Step 6: dCDP => dCTP. ATP + dCDP <=> ADP + dCTP (R02326, EC 2.7.4.6). Catalysed by nucleoside-diphosphate kinase: A7249_00538.
Step 7: New starting compound: UDP => dUDP. dUDP + Thioredoxin disulfide + H2O <=> Thioredoxin + UDP (R02018, EC 1.17.4.1). Catalysed by ribonucleoside-diphosphate reductase alpha chain: A7249_00890; ribonucleoside-diphosphate reductase beta chain: A7249_00891.
Step 8: dUDP => dUTP. ATP + dUDP <=> ADP + dUTP (R02331, EC 2.7.4.6). Catalysed by nucleoside-diphosphate kinase: A7249_00538.

## Adenine ribonucleotide degradation, AMP => Urate (module M00958, partly present)
Step 1: AMP => IMP. Reaction R00181. No gene is listed for this step.
Step 2: IMP => Inosine. IMP + H2O <=> Inosine + Orthophosphate (R01126, EC 3.1.3.5). Catalysed by 5'/3'-nucleotidase: A7249_00232.
Step 3: From the substrate of step 1: AMP => Adenosine. AMP + H2O <=> Adenosine + Orthophosphate (R00183, EC 3.1.3.5). Catalysed by 5'/3'-nucleotidase: A7249_00232.
Step 4: Adenosine => Inosine. Adenosine + H2O <=> Inosine + Ammonia (R01560, EC 3.5.4.4). Catalysed by purine-nucleoside/S-methyl-5'-thioadenosine phosphorylase / adenosine deaminase: A7249_00058.
Step 5: Inosine <=> Hypoxanthine. Inosine + Orthophosphate <=> Hypoxanthine + alpha-D-Ribose 1-phosphate (R01863, EC 2.4.2.1). Catalysed by purine-nucleoside/S-methyl-5'-thioadenosine phosphorylase / adenosine deaminase: A7249_00058.
Step 6: Hypoxanthine => Xanthine. Reaction R01768 or R01769. No gene is listed for this step.
Step 7: Xanthine => Urate. Reaction R02103 or R02107. No gene is listed for this step.

## Adenine ribonucleotide biosynthesis, IMP => ADP,ATP (module M00049, partly present)
Step 1: IMP => N6-(1,2-Dicarboxyethyl)-AMP. Reaction R01135. No gene is listed for this step.
Step 2: N6-(1,2-Dicarboxyethyl)-AMP => AMP. Reaction R01083. No gene is listed for this step.
Step 3: AMP <=> ADP. ATP + AMP <=> 2 ADP (R00127, EC 2.7.4.3). Catalysed by adenylate kinase: A7249_00131.
Step 4: ADP <=> ATP. ATP + NDP <=> ADP + Nucleoside triphosphate (R00331, EC 2.7.4.6). Catalysed by nucleoside-diphosphate kinase: A7249_00538.

## Guanine ribonucleotide biosynthesis, IMP => GDP,GTP (module M00050, partly present)
Step 1: IMP => Xanthosine 5'-phosphate. Reaction R01130. No gene is listed for this step.
Step 2: Xanthosine 5'-phosphate => GMP. Reaction R01230 or R01231. No gene is listed for this step.
Step 3: GMP <=> GDP. ATP + GMP <=> ADP + GDP (R00332, EC 2.7.4.8). Catalysed by guanylate kinase: A7249_00032.
Step 4: GDP <=> GTP. ATP + GDP <=> ADP + GTP (R00330, EC 2.7.4.6). Catalysed by nucleoside-diphosphate kinase: A7249_00538.

## Guanine ribonucleotide degradation, GMP => Urate (module M00959, partly present)
Step 1: GMP => Guanosine. GMP + H2O <=> Guanosine + Orthophosphate (R01227, EC 3.1.3.5). Catalysed by 5'/3'-nucleotidase: A7249_00232.
Step 2: Guanosine <=> Guanine. Guanosine + Orthophosphate <=> Guanine + alpha-D-Ribose 1-phosphate (R02147, EC 2.4.2.1). Catalysed by purine-nucleoside/S-methyl-5'-thioadenosine phosphorylase / adenosine deaminase: A7249_00058.
Step 3: Guanine => Xanthine. Reaction R01676. No gene is listed for this step.
Step 4: Xanthine => Urate. Reaction R02103 or R02107. No gene is listed for this step.

## Further reactions
AMP => Adenine. AMP + H2O <=> Adenine + D-Ribose 5-phosphate (R00182, EC 3.2.2.4). Catalysed by AMP nucleosidase: A7249_00810.
dAMP <=> dADP. ATP + dAMP <=> ADP + dADP (R01547, EC 2.7.4.3). Catalysed by adenylate kinase: A7249_00131.
dAMP <=> Deoxyadenosine. dAMP + H2O <=> Deoxyadenosine + Orthophosphate (R02088, EC 3.1.3.5). Catalysed by 5'/3'-nucleotidase: A7249_00232.
Adenosine <=> Adenine. Adenosine + Orthophosphate <=> Adenine + alpha-D-Ribose 1-phosphate (R01561, EC 2.4.2.1). Catalysed by purine-nucleoside/S-methyl-5'-thioadenosine phosphorylase / adenosine deaminase: A7249_00058.
Xanthosine 5'-phosphate => Xanthosine. Xanthosine 5'-phosphate + H2O <=> Xanthosine + Orthophosphate (R02719, EC 3.1.3.5). Catalysed by 5'/3'-nucleotidase: A7249_00232.
dGTP => dGMP. dGTP + H2O <=> dGMP + Diphosphate (R01855, EC 3.6.1.-). Catalysed by XTP/dITP diphosphohydrolase: A7249_00648.
dGMP <=> Deoxyguanosine. dGMP + H2O <=> Deoxyguanosine + Orthophosphate (R01968, EC 3.1.3.5). Catalysed by 5'/3'-nucleotidase: A7249_00232.
dGMP <=> dGDP. ATP + dGMP <=> ADP + dGDP (R02090, EC 2.7.4.8). Catalysed by guanylate kinase: A7249_00032.
dZMP => dZDP. dZMP + ATP <=> dZDP + ADP (R12852, EC 2.7.4.8). Catalysed by guanylate kinase: A7249_00032.
dZDP => dZTP. dZDP + ATP <=> dZTP + ADP (R12853, EC 2.7.4.6). Catalysed by nucleoside-diphosphate kinase: A7249_00538.
IDP <=> ITP. ATP + IDP <=> ADP + ITP (R00722, EC 2.7.4.6). Catalysed by nucleoside-diphosphate kinase: A7249_00538.
ITP => IMP. ITP + H2O <=> IMP + Diphosphate (R00720, EC 3.6.1.66). Catalysed by XTP/dITP diphosphohydrolase: A7249_00648.
XTP => Xanthosine 5'-phosphate. XTP + H2O <=> Xanthosine 5'-phosphate + Diphosphate (R02720, EC 3.6.1.66). Catalysed by XTP/dITP diphosphohydrolase: A7249_00648.
dIDP <=> dITP. ATP + dIDP <=> ADP + dITP (R03530, EC 2.7.4.6). Catalysed by nucleoside-diphosphate kinase: A7249_00538.
dITP => 2'-Deoxyinosine 5'-phosphate. dITP + H2O <=> 2'-Deoxyinosine 5'-phosphate + Diphosphate (R03531, EC 3.6.1.66). Catalysed by XTP/dITP diphosphohydrolase: A7249_00648.
3'-AMP => Adenosine. 3'-AMP + H2O <=> Adenosine + Orthophosphate (R01562, EC 3.1.3.6). Catalysed by 5'/3'-nucleotidase: A7249_00232.
Guanosine 3'-phosphate => Guanosine. Guanosine 3'-phosphate + H2O <=> Guanosine + Orthophosphate (R02148, EC 3.1.3.6). Catalysed by 5'/3'-nucleotidase: A7249_00232.

## Modules complete in this genome
Deoxyribonucleotide biosynthesis, ADP/GDP/CDP/UDP => dATP/dGTP/dCTP/dUTP (M00053)
